One subsystem of Staphylococcus_aureus_subsp._aureus_Mu50_SEED_model (yw595/SEED), a genome-scale metabolic model of Staphylococcus aureus subsp. aureus Mu50: 6 reactions and 4 genes.
The model file names no subsystems; reactions are grouped by the subsystem or pathway that their identifiers have in BiGG, VMH, KEGG or MetaCyc, so a group may be only a fragment of its pathway.

reaction | equation | compartment | EC | gene rule | PMID
Propanoate:CoA ligase (AMP-forming) | PPi + Propionyladenylate => ATP + H+ + Propionate | cytosol | 6.2.1.1 | peg.1733 | -
Propanoate:CoA ligase (ADP-forming) | ATP + CoA + Propionate <=> ADP + Phosphate + Propionyl-CoA | cytosol | 6.2.1.13 | peg.1733 | -
Acetyl-CoA:formate C-acetyltransferase | CoA + 2-Oxobutyrate <=> Formate + Propionyl-CoA | cytosol | 2.3.1.54 | peg.226 | -
acetyl-CoA:phosphate acetyltransferase | Phosphate + H+ + Propionyl-CoA <=> CoA + Propionyl phosphate | cytosol | 2.3.1.8 | peg.588 | -
ATP:acetate phosphotransferase | ATP + H+ + Propionate <=> ADP + Propionyl phosphate | cytosol | 2.7.2.1 | peg.1711 | -
Propinol adenylate:CoA ligase (AMP-forming) | CoA + Propionyladenylate => AMP + Propionyl-CoA | cytosol | 6.2.1.1 | peg.1733 | -

Subsystem: Propanoate metabolism